# Viral life cycle - HIV-1 - Rhodococcus opacus B4
KEGG pathway rop03250
Organism: Rhodococcus opacus B4 (Prokaryotes > Bacteria > Actinomycetota > Rhodococcus)
The steps and any description are KEGG's general ones. This genome's genes are matched to them by orthology.
Class: Genetic Information Processing > Information processing in viruses

## Genes
- ROP_35050: peptidyl-prolyl cis-trans isomerase [K03767; EC 5.2.1.8]
